One subsystem of Model Exported from COBRA Toolbox (Rimmi-K/chkn26), a genome-scale metabolic model of an organism or community that the file does not name: 30 reactions and 20 genes.

1. Cytochrome P450 11A1, mitochondrial [Precursor], EC 1.14.15.6
   H+ + NADPH + 2 O2 + cholesterol => 2 H2O + NADP+ + 4-methylpentanal + pregnenolone  (unknownCompartment5)
   Genes: 414838

2. Steroid 21-hydroxylase, EC 1.14.14.16
   H+ + NADPH + O2 + progesterone => H2O + NADP+ + 11-deoxycorticosterone  (unknownCompartment8)
   Genes: 429828

3. 3Beta-Hydroxy-Delta5-Steroid Dehydrogenase, EC 1.1.1.145, 5.3.3.1
   NAD+ + 21-Hydroxypregnenolone => H+ + NADH + 11-Deoxycorticosterone  (cytosol)
   Genes: 396015

4. Cytochrome P450 17A1, EC 1.14.14.19
   H+ + NADPH + O2 + pregnenolone => H2O + NADP+ + 17alpha-hydroxypregnenolone  (unknownCompartment8)
   Genes: 425056

5. Cytochrome P450 17A1, EC 1.14.14.19
   H+ + NADPH + 0.5 O2 + 17alpha-hydroxypregnenolone => H2O + NADP+ + acetaldehyde + 3beta-hydroxyandrost-5-en-17-one  (unknownCompartment8)
   Genes: 425056

6. RE1134, EC 1.14.14.32
   NADPH + O2 + 17alpha-hydroxypregnenolone => H2O + NADP+ + 3beta-hydroxyandrost-5-en-17-one + acetate  (unknownCompartment8)
   Genes: 425056

7. Cytochrome P450 17A1, EC 1.14.14.19
   H+ + NADPH + O2 + progesterone => H2O + NADP+ + 17alpha-hydroxyprogesterone  (unknownCompartment8)
   Genes: 425056

8. Steroid 21-hydroxylase, EC 1.14.14.16
   H+ + NADPH + O2 + 17alpha-hydroxyprogesterone => H2O + NADP+ + 11-deoxycortisol  (unknownCompartment8)
   Genes: 429828

9. RE1096, EC 1.14.14.32
   NADPH + O2 + 17alpha-hydroxyprogesterone => H2O + NADP+ + androst-4-ene-3,17-dione + acetate  (unknownCompartment8)
   Genes: 425056

10. 3-oxo-5-alpha-steroid 4-dehydrogenase, EC 1.3.1.22
   H+ + NADPH + androst-4-ene-3,17-dione => NADP+ + 5alpha-androstane-3,17-dione  (unknownCompartment8)
   Genes: 770453 or 772291 or 422750

11. aromatase, EC 1.14.14.14
   NADPH + 2 O2 + androst-4-ene-3,17-dione => 2 H2O + NADP+ + Formate + Estrone cytosol  (unknownCompartment8)
   Genes: 414854

12. UDP-glucuronosyltransferase 1-10 precursor, microsomal, EC 2.4.1.17
   UDP-D-glucuronate + Estrone cytosol => UDP + estrone 3-glucosiduronic acid  (unknownCompartment8)
   Genes: 422660 or 424028

13. RE2235, EC 1.14.14.1
   H+ + NADPH + O2 + Estrone cytosol => H2O + NADP+ + 16alpha-Hydroxyestrone  (unknownCompartment8)
   Genes: 414832

14. ESTR2r, EC 1.1.1.62
   H+ + NADH + 16alpha-Hydroxyestrone => NAD+ + Estriol c  (unknownCompartment8)
   Genes: 395641 or 415807 or 424367 or 769787

15. UDP-glucuronosyltransferase 1-10 precursor, microsomal, EC 2.4.1.17
   androsterone + UDP-D-glucuronate => androsterone 3-glucosiduronic acid + UDP  (unknownCompartment8)
   Genes: 422660 or 424028

16. Estrogen sulfotransferase, EC 2.8.2.4
   (2R,3S,4R,5R)-5-(6-amino-9H-purin-9-yl)-4-hydroxy-2-({[(sulfonatooxy)phosphinato]oxy}methyl)oxolan-3-yl phosphate + Estrone cytosol => H+ + adenosine 3,5-bismonophosphate(4-) + estrone 3-sulfate(1-)  (cytosol)
   Genes: 422662

17. 3-oxo-5-alpha-steroid 4-dehydrogenase, EC 1.3.1.22
   H+ + NADPH + testosterone => NADP+ + 17beta-hydroxy-5alpha-androstan-3-one  (unknownCompartment8)
   Genes: 772291 or 770453 or 422750

18. aromatase, EC 1.14.14.14
   NADPH + 2 O2 + testosterone => 2 H2O + NADP+ + Formate + Estradiol c  (unknownCompartment8)
   Genes: 414854

19. UDP-glucuronosyltransferase 1-10 precursor, microsomal, EC 2.4.1.17
   UDP-D-glucuronate + Estradiol c => UDP + 17beta-estradiol 3-glucosiduronic acid  (unknownCompartment8)
   Genes: 422660 or 424028

20. 3-oxo-5-beta-steroid 4-dehydrogenase, EC 1.3.1.3
   H+ + NADPH + testosterone => NADP+ + 17beta-hydroxy-5alpha-androstan-3-one  (cytosol)
   Genes: 418107

21. UDP-glucuronosyltransferase 1-10 precursor, microsomal, EC 2.4.1.17
   UDP-D-glucuronate + testosterone => UDP + testosterone 3-glucosiduronic acid  (unknownCompartment8)
   Genes: 422660 or 424028

22. testicular 17-beta-hydroxysteroid dehydrogenase, EC 1.1.1.62
   H+ + NADPH + Estrone cytosol <=> NADP+ + Estradiol c  (cytosol)
   Genes: 395641 or 415807 or 424367 or 769787

23. UDP-glucuronosyltransferase 1-10 precursor, microsomal, EC 2.4.1.17
   2 H+ + UDP-D-glucuronate + bilirubin(2-) <=> UDP + mono(glucosyluronic acid)bilirubin(2-)  (unknownCompartment8)

24. RE1100, EC 3.1.6.2
   H2O + cholesterol sulfate <=> H+ + cholesterol + sulfate  (cytosol)
   Genes: 418654

25. steroid sulfotransferase, EC 2.8.2.2
   cholesterol + (2R,3S,4R,5R)-5-(6-amino-9H-purin-9-yl)-4-hydroxy-2-({[(sulfonatooxy)phosphinato]oxy}methyl)oxolan-3-yl phosphate => H+ + cholesterol sulfate + adenosine 3,5-bismonophosphate(4-)  (cytosol)
   Genes: 426825 or 769841

26. RE1135, EC 3.1.6.2
   H2O + pregnenolone sulfate <=> H+ + sulfate + pregnenolone  (cytosol)
   Genes: 418654

27. steroid sulfotransferase, EC 2.8.2.2
   (2R,3S,4R,5R)-5-(6-amino-9H-purin-9-yl)-4-hydroxy-2-({[(sulfonatooxy)phosphinato]oxy}methyl)oxolan-3-yl phosphate + pregnenolone => H+ + adenosine 3,5-bismonophosphate(4-) + pregnenolone sulfate  (cytosol)
   Genes: 426825 or 769841

28. 3 beta-hydroxysteroid dehydrogenase/delta 5-->4-isomerase type I, EC 5.3.3.1
   NAD+ + pregnenolone => H+ + NADH + progesterone  (cytosol)
   Genes: 396015

29. Dehydroepiandrosterone sulfotransferase, EC 2.8.2.2
   (2R,3S,4R,5R)-5-(6-amino-9H-purin-9-yl)-4-hydroxy-2-({[(sulfonatooxy)phosphinato]oxy}methyl)oxolan-3-yl phosphate + 3beta-hydroxyandrost-5-en-17-one => H+ + adenosine 3,5-bismonophosphate(4-) + Dehydroepiandrosterone sulfate  (cytosol)
   Genes: 426825 or 769841

30. Steryl-sulfatase, EC 3.1.6.2
   H2O + Dehydroepiandrosterone sulfate => H+ + sulfate + 3beta-hydroxyandrost-5-en-17-one  (cytosol)
   Genes: 418654

Subsystem: Steroid metabolism